One subsystem of Path2Models BMID000000142127, a genome-scale metabolic model of Tetrapisispora blattae (strain ATCC 34711 / CBS 6284 / DSM 70876 / NBRC 10599 / NRRL Y-10934 / UCD 77-7): 12 reactions and 10 genes.
The model assigns no subsystems; reactions are grouped by the KEGG pathway of their KEGG reaction, so a group may be only a fragment of its pathway. Arrows are two-way because the pipeline did not curate directions.

- H(+) + (E)-hexadec-2-enoyl-CoA + NADPH <-> NADP(+) + palmitoyl-CoA in the intracellular. hexadecanoyl-CoA:NADP+ trans-2-oxidoreductase (EC 1.3.1.38, 1.3.1.8), encoded by ETR1 [TBLA_0G02880] or POX1 [TBLA_0I03240]. KEGG R01278.
- H(+) + NADPH + trans-tetradec-2-enoyl-CoA <-> myristoyl-CoA(4-) + NADP(+) in the intracellular. trans-Tetradec-2-enoyl-CoA reductase (EC 1.3.1.38, 1.3.1.8), encoded by ETR1 [TBLA_0G02880] or POX1 [TBLA_0I03240]. KEGG R03989.
- H(+) + NADPH + trans-dodec-2-enoyl-CoA(4-) <-> lauroyl-CoA(4-) + NADP(+) in the intracellular. trans-Dodec-2-enoyl-CoA reductase (EC 1.3.1.38, 1.3.1.8), encoded by ETR1 [TBLA_0G02880] or POX1 [TBLA_0I03240]. KEGG R03856.
- H(+) + trans-dec-2-enoyl-CoA + NADPH <-> decanoyl-CoA + NADP(+) in the intracellular. trans-Dec-2-enoyl-CoA reductase (EC 1.3.1.38, 1.3.1.8), encoded by ETR1 [TBLA_0G02880] or POX1 [TBLA_0I03240]. KEGG R04753.
- H(+) + NADPH + trans-oct-2-enoyl-CoA <-> octanoyl-CoA(4-) + NADP(+) in the intracellular. trans-Oct-2-enoyl-CoA reductase (EC 1.3.1.38, 1.3.1.8), encoded by ETR1 [TBLA_0G02880] or POX1 [TBLA_0I03240]. KEGG R03776.
- H(+) + NADPH + trans-hex-2-enoyl-CoA <-> NADP(+) + hexanoyl-CoA in the intracellular. trans-Hex-2-enoyl-CoA reductase (EC 1.3.1.38, 1.3.1.8), encoded by ETR1 [TBLA_0G02880] or POX1 [TBLA_0I03240]. KEGG R06985.
- H(+) + NADPH + 3-oxo-fatty acyl-CoA <-> NADP(+) + (R)-3-hydroxyacyl-CoA in the intracellular. (3R)-3-Hydroxyacyl-CoA:NADP+ oxidoreductase (EC 1.1.1.330, 1.1.1.36), encoded by IFA38 [TBLA_0H03430]. KEGG R01779.
- H(+) + trans-2,3-didehydroacyl-CoA + NADPH <-> acyl-CoA + NADP(+) in the intracellular. acyl-CoA:NADP+ 2-oxidoreductase (EC 1.3.1.37, 1.3.1.38, 1.3.1.8, 1.3.1.93), encoded by TSC13 [TBLA_0B01660] or ETR1 [TBLA_0G02880]. KEGG R00385, R00387.
- CoA + CO(2) + 3-oxo-fatty acyl-CoA <-> malonyl-CoA(5-) + acyl-CoA in the intracellular. acyl-CoA:malonyl-CoA C-acyltransferase (decarboxylating) (EC 2.3.1.199), encoded by ELO3 [TBLA_0I02760]. KEGG R09419.
- H2O + palmitoyl-CoA <-> H(+) + palmitate + CoA in the intracellular. Palmitoyl-CoA hydrolase (EC 3.1.2.2, 3.1.2.22), encoded by FAA1 [TBLA_0B02740] or TBLA0D00660 [TBLA_0D00660] or FAA2 [TBLA_0D04470]. KEGG R01274.
- H2O + trans-2,3-didehydroacyl-CoA <-> (S)-3-hydroxyacyl-CoA in the intracellular. (3S)-3-Hydroxyacyl-CoA hydro-lyase (EC 4.2.1.134, 4.2.1.17, 4.2.1.74), encoded by PHS1 [TBLA_0C02950]. KEGG R02685.
- CoA + 3-oxohexanoyl-CoA <-> acetyl-CoA(4-) + butanoyl-CoA in the intracellular. butanoyl-CoA:acetyl-CoA C-butanoyltransferase (EC 2.3.1.155, 2.3.1.16, 2.3.1.9), encoded by ERG10 [TBLA_0A01640]. KEGG R01177.

Genes: ETR1, POX1, IFA38, TSC13, PHS1, ELO3, ERG10, FAA1, TBLA0D00660, FAA2

Subsystem: Fatty acid elongation